Glycerophospholipid metabolism in Gallus gallus
Subsystem of No description (dengxiao01/model_contorl), a genome-scale metabolic model of Gallus gallus. It holds 5 reactions and 4 genes.
The model file names no subsystems; reactions are grouped by the subsystem or pathway that their identifiers have in BiGG, VMH, KEGG or MetaCyc, so a group may be only a fragment of its pathway.

reaction | equation | compartment | EC | gene rule | PMID
mnxr96685 | phosphocholine + H2O <=> choline + phosphate | generic compartment 1 | 3.1.3.2, 3.1.3.75 | PHOSPHO1 | -
mnxr100410 | H(+) + sn-glycerol 3-phosphate + choline <=> sn-glycerol 3-phosphocholine + H2O | generic compartment 1 | 3.1.4.2, 3.1.4.46 | GDPD5;GDE2 | -
mnxr190806 | acetyl-CoA + choline <=> CoA + acetylcholine | generic compartment 1 | 2.3.1.6 | CHAT | -
mnxr95261 | H(+) + acetate + choline <=> acetylcholine + H2O | generic compartment 1 | 3.1.1.7, 3.1.1.8 | ACHE | -
mnxr97976 | phosphoethanolamine + H2O <=> ethanolamine + phosphate | generic compartment 1 | 3.1.3.1, 3.1.3.75 | PHOSPHO1 | -